2-Acyl-sn-glycero-3-phosphoethanolamine (N-C14:0) metabolism (SMP0677923)

Organism: Helicobacter pylori
Category: Metabolite Pathway / Metabolic
Propagated by homology from SMP0653515

Description:
The metabolism of 1-Acyl-sn-glycero-3-phosphoethanolamine compounds represents a tightly coordinated sequence of biosynthetic and degradative processes that connect lipid metabolism with central carbon pathways such as glycolysis. The pathway typically begins with the formation of glycerol 3-phosphate, generated through the NADPH-dependent reduction of dihydroxyacetone phosphate (DHAP) by glycerol-3-phosphate dehydrogenase, linking the lipid pathway to glycolytic intermediates. This glycerol 3-phosphate then serves as a foundational scaffold for phospholipid biosynthesis. In the first acylation step, glycerol-3-phosphate acyltransferase transfers an acyl group from a corresponding acyl-CoA (such as lauroyl-, myristoyl-, or palmitoyl-CoA) to the sn-1 position, producing a lysophosphatidic acid (LysoPA) species. A second acyl chain, typically unsaturated, is added at the sn-2 position by 1-acylglycerol-3-phosphate O-acyltransferase, forming a fully acylated phosphatidic acid (PA). This PA is then activated by CDP-diglyceride synthetase using cytidine triphosphate (CTP) to yield CDP-diacylglycerol (CDP-DG), a key intermediate in the biosynthesis of phospholipids. Through the action of phosphatidylserine synthase, L-serine is incorporated to form phosphatidylserine (PS), which is subsequently decarboxylated by phosphatidylserine decarboxylase to produce phosphatidylethanolamine (PE). This PE can then undergo N-acylation of its ethanolamine headgroup, catalyzed by phospholipase A1, which transfers an additional acyl group (often saturated) from an acyl-CoA to form 1-Acyl-sn-glycero-3-phosphoethanolamine (N-acyl-PE). At this point, the N-acyl-PE molecule may function as a membrane-associated signaling or structural lipid. However, it can also be routed back into central metabolism. Glycerophosphoryl diester phosphodiesterase hydrolyzes the compound to yield 1-acyl-sn-glycerol 3-phosphate, ethanolamine, and a proton. The liberated ethanolamine is further catabolized by ethanolamine ammonia-lyase, which converts it into acetaldehyde and ammonia. Acetaldehyde is then oxidized by acetaldehyde dehydrogenase in the presence of NAD⁺ and Coenzyme A to form acetyl-CoA, a core metabolic intermediate that feeds directly into the TCA cycle or glycolysis via the acetyl-CoA.